NAD metabolism in Vibrio parahaemolyticus RIMD 2210633
Subsystem of AGORA 1.03 Vibrio parahaemolyticus RIMD 2210633, a genome-scale metabolic model of Vibrio parahaemolyticus RIMD 2210633. It holds 22 reactions and 23 genes.

reaction | equation | compartment | EC | gene rule | PMID
ASPO1: L-aspartate oxidase | L-aspartate(1-) + H2O + O2 => Hydrogen peroxide + Ammonium + Oxaloacetate | cytosol | 1.4.3.16, 1.4.3.2 | g.421.peg.1662 | -
ASPO5: L-aspartate oxidase | L-aspartate(1-) + Fumarate => H+ + Iminoaspartate + Succinate | cytosol | 1.5.99 | - | -
QULNS: quinolinate synthase | Dihydroxyacetone phosphate + Iminoaspartate => 2 H2O + phosphate + quinolinate(2-) | cytosol | 2.5.1.72 | 223926.1.peg.1063 | -
NNDPR: Nicotinate-Nucleotide Diphosphorylase (Carboxylating) | 2 H+ + 5-Phospho-alpha-D-ribose 1-diphosphate + quinolinate(2-) => CO2 + Nicotinate D-ribonucleotide + Diphosphate | cytosol | 2.4.2.19 | 223926.1.peg.2522 | -
NNATr: Nicotinate-Nucleotide Adenylyltransferase | ATP + H+ + Nicotinate D-ribonucleotide => Deamino-NAD+ + Diphosphate | cytosol | 2.7.7.1, 2.7.7.18 | 223926.1.peg.3493 | -
NADS1: NAD synthase (nh3) | ATP + Deamino-NAD+ + Ammonium => AMP + H+ + NAD+ + Diphosphate | cytosol | 6.3.1.5, 6.3.5.1 | 223926.1.peg.3492 | -
NADS2: NAD Synthase (Glutamine-Hydrolysing) | ATP + Deamino-NAD+ + L-glutamine + H2O => AMP + L-glutamate(1-) + H+ + NAD+ + Diphosphate | cytosol | 6.3.5.1 | - | -
NNDMBRT: Nicotinate-nucleotide dimethylbenzimidazole phosphoribosyltransferase | 5,6-Dimethylbenzimidazole + Nicotinate D-ribonucleotide => N1-(5-Phospho-alpha-D-ribosyl)-5,6-dimethylbenzimidazole + H+ + Nicotinate | cytosol | 2.4.2.21 | g.421.peg.115 | -
NAPRT: NAPRTase | H+ + Nicotinate + 5-Phospho-alpha-D-ribose 1-diphosphate => Nicotinate D-ribonucleotide + Diphosphate | cytosol | 2.4.2.11 | g.421.peg.2709 | -
NT5C: Nicotinate D-Ribonucleotide Phosphohydrolase | H2O + Nicotinate D-ribonucleotide => Nicotinate D-ribonucleoside + phosphate | cytosol | 3.1.3.-, 3.1.3.5 | g.421.peg.2735 or g.421.peg.4650 or g.421.peg.3687 or g.421.peg.934 | -
NP1_r: nucleotide phosphatase | H+ + Nicotinate + alpha-D-Ribose 1-phosphate <=> Nicotinate D-ribonucleoside + phosphate | cytosol | 2.4.2.1 | g.421.peg.3252 or g.421.peg.1083 | -
r0527: Nicotinamide-D-Ribonucleotide Amidohydrolase | H2O + NMN <=> Ammonium + Nicotinate D-ribonucleotide | cytosol | - | g.421.peg.4563 | -
ASPO6: L-aspartate oxidase | L-aspartate(1-) + O2 => Hydrogen peroxide + H+ + Iminoaspartate | cytosol | 1.4.3.16 | g.421.peg.1662 | -
ASPO7: L-aspartate oxidase | L-aspartate(1-) + FMN => Reduced FMN + H+ + Iminoaspartate | cytosol | - | 223926.1.peg.2580 | -
NADK: NAD Kinase | ATP + NAD+ => ADP + H+ + NADP+ | cytosol | 2.7.1.23 | g.421.peg.4046 | -
NADK2: NAD kinase (dTTP) | dTTP + NAD+ => dTDP + H+ + NADP+ | cytosol | 2.7.1.23 | g.421.peg.4046 | -
NMNAT: nicotinamide-nucleotide adenylyltransferase | ATP + H+ + NMN => NAD+ + Diphosphate | cytosol | 2.7.7.1, 2.7.7.18 | g.421.peg.2239 | -
NMNPH: NMN phosphatase | ADP + H+ + NMN => ATP + N-Ribosylnicotinamide | cytosol | - | g.421.peg.4647 | -
PNP: Purine-Nucleoside Phosphorylase | phosphate + N-Ribosylnicotinamide <=> H+ + Nicotinamide + alpha-D-Ribose 1-phosphate | cytosol | 2.4.2, 2.4.2.1 | (g.421.peg.3252 or g.421.peg.1083) or g.421.peg.3738 | -
NNAM: nicotinamidase | H2O + Nicotinamide => Nicotinate + Ammonium | cytosol | 3.5.1.19 | g.421.peg.2797 | -
THD1: NAD(P) transhydrogenase (B-specific) | NAD+ + NADPH <=> NADH + NADP+ | cytosol | - | g.421.peg.2647 or g.421.peg.3586 or g.421.peg.3430 | -
THD2: NAD(P) transhydrogenase | 2 H+ [extracellular space] + NADH [cytosol] + NADP+ [cytosol] => 2 H+ [cytosol] + NAD+ [cytosol] + NADPH [cytosol] | several | 1.6.1.1 | (g.421.peg.3586 and g.421.peg.3430) or g.421.peg.2647 | -

Genes: g.421.peg.1662, 223926.1.peg.2580, g.421.peg.4046, 223926.1.peg.3492, g.421.peg.2709, g.421.peg.2239, g.421.peg.4647, g.421.peg.2797, 223926.1.peg.3493, g.421.peg.115, 223926.1.peg.2522, g.421.peg.3252, g.421.peg.1083, g.421.peg.2735, g.421.peg.4650, g.421.peg.3687, g.421.peg.934, g.421.peg.3738, 223926.1.peg.1063, g.421.peg.2647, g.421.peg.3586, g.421.peg.3430, g.421.peg.4563